Aminoacyl-tRNA biosynthesis in Staphylococcus aureus subsp. aureus N315
Subsystem of Staphylococcus aureus subsp. aureus N315 SEED model (ModelSEED/ProjectNotebooks), a genome-scale metabolic model of Staphylococcus aureus subsp. aureus N315. It holds 8 reactions and 10 genes.
The model file names no subsystems; reactions are grouped by the subsystem or pathway that their identifiers have in BiGG, VMH, KEGG or MetaCyc, so a group may be only a fragment of its pathway.

1. L-Alanine:tRNA(Ala) ligase (AMP-forming), EC 6.1.1.7
   ATP + L-Alanine + H+ + tRNA(Ala) → PPi + AMP + L-Alanyl-tRNA  (cytosol)
   Genes: peg.1493

2. L-Arginine:tRNA(Arg) ligase (AMP-forming), EC 6.1.1.19
   ATP + L-Arginine + H+ + tRNA(Arg) → PPi + AMP + L-Arginyl-tRNA  (cytosol)
   Genes: peg.579

3. L-Asparagine:tRNA(Asn) ligase (AMP-forming), EC 6.1.1.22
   ATP + H+ + L-Asparagine + tRNA(Asn) → PPi + AMP + Asn-tRNA(Asn)  (cytosol)
   Genes: peg.1330

4. L-Aspartate:tRNA(Asp) ligase (AMP-forming), EC 6.1.1.12
   ATP + L-Aspartate + H+ + tRNA(Asp) → PPi + AMP + L-Aspartyl-tRNA(Asp)  (cytosol)
   Genes: peg.1505

5. L-Cysteine:tRNA(Cys) ligase (AMP-forming), EC 6.1.1.16
   ATP + H+ + L-Cysteine + tRNA(Cys) → PPi + AMP + L-Cysteinyl-tRNA(Cys)  (cytosol)
   Genes: peg.501

6. Glycine:tRNA(Gly) ligase (AMP-forming), EC 6.1.1.14
   ATP + Glycine + H+ + tRNA(Gly) → PPi + AMP + Glycyl-tRNA(Gly)  (cytosol)
   Genes: peg.1440

7. L-Isoleucine:tRNA(Ile) ligase (AMP-forming), EC 6.1.1.5
   ATP + H+ + L-Isoleucine + tRNA(Ile) → PPi + AMP + L-Isoleucyl-tRNA(Ile)  (cytosol)
   Genes: peg.1071

8. L-Methionine:tRNAMet ligase (AMP-forming), EC 6.1.1.10
   ATP + L-Methionine + H+ + tRNA(Met) → PPi + AMP + L-Methionyl-tRNA  (cytosol)
   Genes: (peg.461) or (peg.937) or (peg.1094)